Lipopolysaccharide biosynthesis in Flexibacter litoralis (strain ATCC 23117 / DSM 6794 / NBRC 15988 / NCIMB 1366 / Sio-4)
Subsystem of Path2Models BMID000000142774, a genome-scale metabolic model of Flexibacter litoralis (strain ATCC 23117 / DSM 6794 / NBRC 15988 / NCIMB 1366 / Sio-4). It holds 17 reactions and 14 genes.
The model assigns no subsystems; reactions are grouped by the KEGG pathway of their KEGG reaction, so a group may be only a fragment of its pathway. Arrows are two-way because the pipeline did not curate directions.

1. D-glycero-beta-D-manno-heptose-7-phosphate aldose-ketose-isomerase, EC 5.3.1.28
   sedoheptulose 7-phosphate(2-) ⇌ D-glycero-beta-D-manno-heptose 7-phosphate  (intracellular)
   Genes: Fleli_2998

2. D-glycero-beta-D-manno-heptose 1,7-bisphosphate 7-phosphohydrolase, EC 3.1.3.82
   D-glycero-beta-D-manno-heptose 1,7-bisphosphate + H2O ⇌ D-glycero-beta-D-manno-heptose 1-phosphate + phosphate  (intracellular)
   Genes: Fleli_1680

3. R05146, EC 2.3.1.-
   (KDO)2-(lauroyl)-lipid IVA + holo-[acyl-carrier protein] ⇌ a dodecanoyl-[acp] + (KDO)2-lipid IVA  (intracellular)
   Genes: Fleli_2146

4. CMP-3-deoxy-D-manno-oct-2-ulosonate:(KDO)-lipid IVA 3-deoxy-D-manno-oct-2-ulosonate transferase, EC 2.4.99.13
   H(+) + CMP + (KDO)2-lipid IVA ⇌ (KDO)-lipid IVA + CMP-3-deoxy-D-manno-octulosonate  (intracellular)
   Genes: Fleli_2157

5. CTP:3-deoxy-D-manno-octulosonate cytidylyltransferase, EC 2.7.7.38
   H(+) + diphosphate(3-) + CMP-3-deoxy-D-manno-octulosonate ⇌ CTP(3-) + 3-deoxy-D-manno-octulosonate  (intracellular)
   Genes: Fleli_3959

6. 3-Deoxy-D-manno-octulosonate-8-phosphate 8-phosphohydrolase, EC 3.1.3.45
   phosphate + 3-deoxy-D-manno-octulosonate ⇌ 8-phosphonato-3-deoxy-D-manno-oct-2-ulosonate(3-) + H2O  (intracellular)
   Genes: Fleli_2719

7. phosphoenolpyruvate:D-arabinose-5-phosphate C-(1-carboxyvinyl)transferase (phosphate-hydrolysing, 2-carboxy-2-oxoethyl-forming), EC 2.5.1.55, 4.1.2.16
   D-arabinose 5-phosphate + H2O + phosphoenolpyruvate ⇌ 8-phosphonato-3-deoxy-D-manno-oct-2-ulosonate(3-) + phosphate  (intracellular)
   Genes: Fleli_1871

8. CMP-3-deoxy-D-manno-oct-2-ulosonate:lipid IVA 3-deoxy-D-manno-oct-2-ulosonate transferase, EC 2.4.99.12
   H(+) + (KDO)-lipid IVA + CMP ⇌ lipid IVA(4-) + CMP-3-deoxy-D-manno-octulosonate  (intracellular)
   Genes: Fleli_2157

9. ATP:2,3,2',3'-tetrakis(3-hydroxytetradecanoyl)-D-glucosaminyl-beta-D-1,6-glucosaminyl-alpha-phosphate 4-O'-phosphotransferase, EC 2.7.1.130
   H(+) + lipid IVA(4-) + ADP ⇌ lipid A disaccharide + ATP  (intracellular)
   Genes: Fleli_2022

10. UDP-2,3-bis(3-hydroxytetradecanoyl)glucosamine:2,3-bis-(3-hydroxytetradecanoyl)-alpha-D-glucosaminyl-1-phosphate 2,3-bis(3-hydroxytetradecanoyl)-glucosaminyltransferase, EC 2.4.1.182
   H(+) + lipid A disaccharide + UDP ⇌ UDP-2,3-bis(3-hydroxytetradecanoyl)-D-glucosamine(2-) + lipid X(2-)  (intracellular)
   Genes: Fleli_3501

11. UDP-2,3-bis[(3R)-3-hydroxymyristoyl]-alpha-D-glucosamine 2,3-bis[(3R)-3-hydroxymyristoyl]-beta-D-glucosaminyl 1-phosphate phosphohydrolase, EC 3.6.1.54
   2 H(+) + lipid X(2-) + UMP(2-) ⇌ UDP-2,3-bis(3-hydroxytetradecanoyl)-D-glucosamine(2-) + H2O  (intracellular)
   Genes: Fleli_0660

12. (3R)-3-hydroxymyristoyl-[acyl-carrier protein]:UDP-3-O-[(3R)-3-hydroxymyristoyl]-alpha-D-glucosamine N-acetyltransferase, EC 2.3.1.191
   UDP-2,3-bis(3-hydroxytetradecanoyl)-D-glucosamine(2-) + holo-[acyl-carrier protein] ⇌ (3R)-3-Hydroxytetradecanoyl-[acyl-carrier protein] + UDP-3-O-[(3R)-3-hydroxytetradecanoyl]-D-glucosamine(1-)  (intracellular)
   Genes: Fleli_1508

13. (R)-3-Hydroxytetradecanoly-[acyl-carrier-protein]:UDP-N-acetyl-glucosamine 3-O-(3-hydroxytetradecanoyl)transferase, EC 2.3.1.129
   UDP-3-O-[(3R)-3-hydroxytetradecanoyl]-N-acetyl-alpha-D-glucosamine + holo-[acyl-carrier protein] ⇌ (3R)-3-Hydroxytetradecanoyl-[acyl-carrier protein] + UDP-N-acetyl-alpha-D-glucosamine(2-)  (intracellular)
   Genes: Fleli_1713

14. UDP-3-O-[(3R)-3-hydroxymyristoyl]-N-acetylglucosamine amidohydrolase, EC 3.5.1.108
   H2O + UDP-3-O-[(3R)-3-hydroxytetradecanoyl]-N-acetyl-alpha-D-glucosamine ⇌ UDP-3-O-[(3R)-3-hydroxytetradecanoyl]-D-glucosamine(1-) + acetate  (intracellular)
   Genes: Fleli_1505

15. ADP-D-glycero-D-manno-heptose 6-epimerase, EC 5.1.3.20
   ADP-D-glycero-D-manno-heptose(2-) ⇌ ADP-L-glycero-beta-D-manno-heptose  (intracellular)
   Genes: Fleli_1382

16. D-glycero-alpha-D-manno-heptose 1,7-bisphosphate 7-phosphohydrolase, EC 3.1.3.83
   H2O + D-glycero-alpha-D-manno-heptose 1,7-bisphosphate ⇌ D-glycero-alpha-D-manno-heptose 1-phosphate + phosphate  (intracellular)
   Genes: Fleli_1680

17. D-glycero-alpha-D-manno-heptose 7-phosphate aldose-ketose-isomerase, EC 5.3.1.28
   sedoheptulose 7-phosphate(2-) ⇌ D-glycero-alpha-D-manno-heptose 7-phosphate  (intracellular)
   Genes: Fleli_2998

Genes: Fleli_3959, Fleli_2719, Fleli_2022, Fleli_3501, Fleli_2998, Fleli_1680, Fleli_2146, Fleli_2157, Fleli_1382, Fleli_0660, Fleli_1871, Fleli_1508, Fleli_1505, Fleli_1713